# Nitrogen cycle - Bacillus anthracis HYU01
KEGG pathway banh01310
Organism: Bacillus anthracis HYU01 (Prokaryotes > Bacteria > Bacilli > Bacillus)
The steps and any description are KEGG's general ones. This genome's genes are matched to them by orthology.
Class: Pathway map

## Assimilatory nitrate reduction, nitrate => ammonia (module M00531, partly present)
1. Nitrate => Nitrite. Nitrite + Acceptor + H2O <=> Nitrate + Reduced acceptor (R00798, EC 1.7.99.-). Catalysed by nitrate reductase / nitrite oxidoreductase, alpha subunit: narZ (HYU01_10630); nitrate reductase / nitrite oxidoreductase, beta subunit: narH (HYU01_10635); nitrate reductase gamma subunit: HYU01_10645.
2. Nitrite => Ammonia. Ammonia + 2 H2O + 6 Oxidized ferredoxin <=> Nitrite + 6 Reduced ferredoxin + 6 H+ (R00790, EC 1.7.7.1). Catalysed by ferredoxin-nitrite reductase: HYU01_07320. Alternatively: Ammonia + 3 NAD+ + 2 H2O <=> Nitrite + 3 NADH + 3 H+ (R00787, EC 1.7.1.4). Catalysed by nitrite reductase [NAD(P)H] small subunit: HYU01_10725. Alternatively: Ammonia + 3 NADP+ + 2 H2O <=> Nitrite + 3 NADPH + 3 H+ (R00789, EC 1.7.1.4). Catalysed by nitrite reductase [NAD(P)H] small subunit: HYU01_10725.

## Further reactions
* Nitrate => Nitrite. Nitrate + Hydroquinone <=> Nitrite + Quinone + H2O (R09497, EC 1.7.5.1). Catalysed by nitrate reductase / nitrite oxidoreductase, alpha subunit: narZ; nitrate reductase / nitrite oxidoreductase, beta subunit: narH; nitrate reductase gamma subunit: HYU01_10645.
